One subsystem of Genome-scale model of Yarrowia lipolytica W29 (yhong075-sketch/iyali26_gem), a genome-scale metabolic model of Yarrowia lipolytica: 4 reactions and 1 gene.

- H2O + CO2 <-> H+_p+1 + bicarbonate in the mitochondria. bicarbonate formation (EC 4.2.1.1), no gene assigned.
- H2O + CO2 <-> H+_p+1 + bicarbonate in the cytoplasm. bicarbonate formation (EC 4.2.1.1), no gene assigned.
- H+_p+1 + bicarbonate <-> H2O + CO2 in the cytoplasm. carbonate hydro-lyase (carbon-dioxide-forming); carbonic acid hydro-lyase, encoded by COBRAProtein1044.
- H2O + CO2 -> H+_p+1 + bicarbonate in the extracellular. bicarbonate formation (EC 4.2.1.1), no gene assigned. Closed in the default model.

Subsystem: Nitrogen metabolism